output_pathwaytools_HS (PaulineGHG/aucomana): glycogen degradation II
Organism: an organism or community that the file does not name
5 reactions and 5 genes.

- D-glucopyranose + ATP => D-glucopyranose 6-phosphate + ADP + H+ in the cytosol. glucokinase, encoded by EcHS_A2525.
- α-D-glucopyranose 1-phosphate <=> D-glucopyranose 6-phosphate in the cytosol. phosphoglucomutase, alpha-D-glucose phosphate-specific, encoded by EcHS_A0735.
- a glycogen + phosphate => an α-limit dextrin + α-D-glucopyranose 1-phosphate in the cytosol. maltodextrin phosphorylase, encoded by (EcHS_A3628) or (EcHS_A3615).
- an α-limit dextrin => a debranched α-limit dextrin in the cytosol. 4-alpha-glucanotransferase, encoded by EcHS_A3614.
- a debranched α-limit dextrin + phosphate => α-D-glucopyranose 1-phosphate in the cytosol. maltodextrin phosphorylase, encoded by (EcHS_A3628) or (EcHS_A3615).

Genes: EcHS_A2525, EcHS_A3628, EcHS_A3615, EcHS_A0735, EcHS_A3614